Aminosugar metabolism in Streptococcus pneumoniae GA60080
Subsystem of AGORA2 Streptococcus pneumoniae GA60080, a genome-scale metabolic model of Streptococcus pneumoniae GA60080, version 2.01. It holds 14 reactions and 20 genes.

- N-acetylneuraminate => N-acetyl-D-mannosamine + Pyruvate in the cytosol. N-Acetylneuraminate lyase (EC 4.1.3.3), encoded by CN46_RS09375 or CN46_RS11205 or CN46_RS14840.
- N-acetyl-D-mannosamine + ATP => N-acetyl-D-mannosamine 6-phosphate(2-) + ADP + H+ in the cytosol. N-Acetyl-D-Mannosamine Kinase (EC 2.7.1.60), encoded by CN46_RS09370 or CN46_RS13670 or CN46_RS11200.
- N-acetyl-D-mannosamine 6-phosphate(2-) <=> N-acetyl-D-glucosamine 6-phosphate(2-) in the cytosol. N-acetylmannosamine 6-phosphate epimerase (EC 5.1.3.9), encoded by CN46_RS11245 or CN46_RS06660.
- N-acetyl-D-glucosamine 6-phosphate(2-) + H2O => Acetate + D-Glucosamine 6-phosphate in the cytosol. N-Acetylglucosamine-6-Phosphate Deacetylase (EC 3.5.1.25), encoded by CN46_RS13170.
- D-Glucosamine 6-phosphate + H2O => D-Fructose 6-phosphate + Ammonium in the cytosol. Glucosamine-6-Phosphate Deaminase (EC 3.5.99.6), encoded by CN46_RS09715.
- D-Fructose 6-phosphate + L-glutamine => D-Glucosamine 6-phosphate + L-glutamate in the cytosol. Glutamine-Fructose-6-Phosphate Transaminase (EC 2.6.1.16), encoded by CN46_RS04500.
- N,N-diacetylchitobiose + H2O <=> 2 N-acetyl-D-glucosamine in the cytosol. Hexosaminidase (EC 3.2.1.52), encoded by CN46_RS03535.
- N-acetylneuraminate + CTP => CMP-N-acetyl-beta-neuraminate(2-) + Diphosphate in the cytosol. CMP Sialic Acid Synthase (EC 2.7.7.43), encoded by CN46_RS09875.
- N-Acetyl-D-glucosamine 1-phosphate + H+ + UTP => Diphosphate + UDP-N-acetyl-alpha-D-glucosamine(2-) in the cytosol. UDP-N-Acetylglucosamine Diphosphorylase (EC 2.7.7.23), encoded by CN46_RS07965 and CN46_RS07965.
- UDP-N-acetyl-alpha-D-glucosamine(2-) <=> UDP-N-acetyl-D-mannosamine in the cytosol. UDP-N-acetylglucosamine 2-epimerase (EC 5.1.3.14), no gene assigned.
- UDP-N-acetyl-D-mannosamine + Undecaprenyl diphospho N-acetyl-glucosamine <=> N-Acetyl-beta-D-mannosaminyl-1,4-N-acetyl-D- glucosaminyldiphosphoundecaprenol + H+ + UDP in the cytosol. beta-1,4-N-acetylmannosaminyltransferase (EC 2.4.1.187), no gene assigned.
- UDP-N-acetyl-alpha-D-glucosamine(2-) <=> UDP-N-acetyl-D-galactosamine(2-) in the cytosol. UDP-N-Acetylglucosamine 4-Epimerase (EC 5.1.3.7), encoded by CN46_RS10865 or CN46_RS11965 or CN46_RS12145.
- Phosphoenolpyruvate + UDP-N-acetyl-alpha-D-glucosamine(2-) <=> phosphate + UDP-N-acetyl-3-O-(1-carboxyvinyl)-D-glucosamine in the cytosol. UDP-N-acetylglucosamine 1-carboxyvinyltransferase (EC 2.5.1.7), encoded by CN46_RS08330 or CN46_RS12735.
- UDP-D-galactose(2-) => UDP-D-galacto-1,4-furanose in the cytosol. UDPgalactopyranose mutase (EC 5.4.99.9), encoded by CN46_RS14280.

Genes: CN46_RS09375, CN46_RS11205, CN46_RS14840, CN46_RS13170, CN46_RS03535, CN46_RS11245, CN46_RS06660, CN46_RS09370, CN46_RS13670, CN46_RS11200, CN46_RS09875, CN46_RS09715, CN46_RS04500, CN46_RS10865, CN46_RS11965, CN46_RS12145, CN46_RS08330, CN46_RS12735, CN46_RS07965, CN46_RS14280